AGORA2 Acinetobacter radioresistens SH164: Steroid metabolism
Organism: Acinetobacter radioresistens SH164
3 reactions and 7 genes.

1. 5alpha-cholestan-3-one:NADP+ delta7-oxidoreductase
   5alpha-Cholestan-3-one + Nicotinamide adenine dinucleotide phosphate <-> 4-Cholesten-3-one + proton + Nicotinamide adenine dinucleotide phosphate - reduced  (cytosol)
   Genes: WP_005020037.1

2. 3alpha,7alpha,24-trihydroxy-5beta-cholestanoyl-CoA oxidoreductase (NAD)
   25(S)-trihydroxycoprostanoyl-CoA + Nicotinamide adenine dinucleotide <-> 3a,7a-Dihydroxy-5b-24-oxocholestanoyl-CoA + proton + Nicotinamide adenine dinucleotide - reduced  (cytosol)
   Genes: WP_005016065.1 or WP_005017563.1 or HMPREF0018_RS10020 or HMPREF0018_RS13445 or HMPREF0018_RS04885

3. ergosterol:NADP+ D24(241)-oxidoreductase
   Ergosterol + Nicotinamide adenine dinucleotide phosphate <-> Ergosta-5,7,22,24,(28)-tetraen-3beta-ol + proton + Nicotinamide adenine dinucleotide phosphate - reduced  (cytosol)
   Genes: DOM24_RS04175 [WP_005015106.1]